Androgen metabolism in Homo sapiens
Subsystem of ecModel_batch (SysBioChalmers/EnzymeConstrained_humanModels), a genome-scale metabolic model of Homo sapiens. It holds 52 reactions and 13 genes.

1. (No1) (HMR_1952No1)
   PAPS [cytosol] + pregnenolone [cytosol] + 0.021368 prot_O00204 [extracellular] -> H+ [cytosol] + PAP [cytosol] + pregnenolone sulfate [cytosol]
   Genes: SULT2B1

2. (No1) (HMR_1953No1)
   H2O [cytosol] + pregnenolone sulfate [cytosol] + 4.2867e-05 prot_P08842 [extracellular] -> H+ [cytosol] + pregnenolone [cytosol] + sulfate [cytosol]
   Genes: STS

3. (No1) (HMR_2025No1)
   5-alpha-dihydrotestosterone [cytosol] + H+ [cytosol] + sulfate [cytosol] + 4.2867e-05 prot_P08842 [extracellular] -> 5alpha-dihydrotestosterone-sulfate [cytosol] + H2O [cytosol]
   Genes: STS

4. (reversible) (No1) (HMR_2025_REVNo1)
   5alpha-dihydrotestosterone-sulfate [cytosol] + H2O [cytosol] + 4.2867e-05 prot_P08842 [extracellular] -> 5-alpha-dihydrotestosterone [cytosol] + H+ [cytosol] + sulfate [cytosol]
   Genes: STS

5. (reversible) (No1) (HMR_2020_REVNo1)
   androsterone [cytosol] + H+ [cytosol] + sulfate [cytosol] + 4.2867e-05 prot_P08842 [extracellular] -> androsterone sulfate [cytosol] + H2O [cytosol]
   Genes: STS

6. (No1) (HMR_2020No1)
   androsterone sulfate [cytosol] + H2O [cytosol] + 4.2867e-05 prot_P08842 [extracellular] -> androsterone [cytosol] + H+ [cytosol] + sulfate [cytosol]
   Genes: STS

7. (No1) (HMR_1962No1)
   17alpha-hydroxypregnenolone [cytosol] + PAPS [cytosol] + 0.021368 prot_O00204 [extracellular] -> 17alpha-hydroxypregnenolone sulfate [cytosol] + H+ [cytosol] + PAP [cytosol]
   Genes: SULT2B1

8. (No1) (HMR_1963No1)
   17alpha-hydroxypregnenolone sulfate [cytosol] + H2O [cytosol] + 4.2867e-05 prot_P08842 [extracellular] -> 17alpha-hydroxypregnenolone [cytosol] + H+ [cytosol] + sulfate [cytosol]
   Genes: STS

9. (arm) (arm_HMR_1973)
   4-androstene-3,17-dione + H+ + NADPH -> pmet_HMR_1973  (cytosol)
   Genes: HSD17B6 or HSD17B1 or HSD17B7 or AKR1C3 or HSD17B11 or HSD17B8

10. (No1) (HMR_1973No1)
   4.7893e-05 prot_O14756 [extracellular] + pmet_HMR_1973 [cytosol] -> NADP+ [cytosol] + testosterone [cytosol]
   Genes: HSD17B6

11. (arm) (arm_HMR_1976)
   H+ + NADPH + testosterone -> pmet_HMR_1976  (cytosol)
   Genes: SRD5A3 or SRD5A1

12. (No1) (HMR_1976No1)
   5.6632e-07 prot_Q9H8P0 [extracellular] + pmet_HMR_1976 [cytosol] -> 5-alpha-dihydrotestosterone [cytosol] + NADP+ [cytosol]
   Genes: SRD5A3

13. (No2) (HMR_1976No2)
   5.6632e-07 prot_P18405 [extracellular] + pmet_HMR_1976 [cytosol] -> 5-alpha-dihydrotestosterone [cytosol] + NADP+ [cytosol]
   Genes: SRD5A1

14. (No2) (HMR_1973No2)
   4.7893e-05 prot_P14061 [extracellular] + pmet_HMR_1973 [cytosol] -> NADP+ [cytosol] + testosterone [cytosol]
   Genes: HSD17B1

15. (No3) (HMR_1973No3)
   0.00038052 prot_P56937 [extracellular] + pmet_HMR_1973 [cytosol] -> NADP+ [cytosol] + testosterone [cytosol]
   Genes: HSD17B7

16. (No4) (HMR_1973No4)
   0.0036075 prot_P42330 [extracellular] + pmet_HMR_1973 [cytosol] -> NADP+ [cytosol] + testosterone [cytosol]
   Genes: AKR1C3

17. (No5) (HMR_1973No5)
   4.7893e-05 prot_Q8NBQ5 [extracellular] + pmet_HMR_1973 [cytosol] -> NADP+ [cytosol] + testosterone [cytosol]
   Genes: HSD17B11

18. (No6) (HMR_1973No6)
   4.7893e-05 prot_Q92506 [extracellular] + pmet_HMR_1973 [cytosol] -> NADP+ [cytosol] + testosterone [cytosol]
   Genes: HSD17B8

19. (arm) (arm_HMR_1974)
   4-androstene-3,17-dione + H+ + NADPH -> pmet_HMR_1974  (endoplasmic reticulum)
   Genes: HSD17B6 or HSD17B1 or HSD17B7 or AKR1C3 or HSD17B11 or HSD17B8

20. (No1) (HMR_1974No1)
   4.7893e-05 prot_O14756 [extracellular] + pmet_HMR_1974 [endoplasmic reticulum] -> NADP+ [endoplasmic reticulum] + testosterone [endoplasmic reticulum]
   Genes: HSD17B6

21. (arm) (arm_HMR_1977)
   H+ + NADPH + testosterone -> pmet_HMR_1977  (endoplasmic reticulum)
   Genes: SRD5A3 or SRD5A1

22. (No1) (HMR_1977No1)
   5.6632e-07 prot_Q9H8P0 [extracellular] + pmet_HMR_1977 [endoplasmic reticulum] -> 5-alpha-dihydrotestosterone [endoplasmic reticulum] + NADP+ [endoplasmic reticulum]
   Genes: SRD5A3

23. (No2) (HMR_1977No2)
   5.6632e-07 prot_P18405 [extracellular] + pmet_HMR_1977 [endoplasmic reticulum] -> 5-alpha-dihydrotestosterone [endoplasmic reticulum] + NADP+ [endoplasmic reticulum]
   Genes: SRD5A1

24. (No2) (HMR_1974No2)
   4.7893e-05 prot_P14061 [extracellular] + pmet_HMR_1974 [endoplasmic reticulum] -> NADP+ [endoplasmic reticulum] + testosterone [endoplasmic reticulum]
   Genes: HSD17B1

25. (No3) (HMR_1974No3)
   0.00038052 prot_P56937 [extracellular] + pmet_HMR_1974 [endoplasmic reticulum] -> NADP+ [endoplasmic reticulum] + testosterone [endoplasmic reticulum]
   Genes: HSD17B7

26. (No4) (HMR_1974No4)
   0.0036075 prot_P42330 [extracellular] + pmet_HMR_1974 [endoplasmic reticulum] -> NADP+ [endoplasmic reticulum] + testosterone [endoplasmic reticulum]
   Genes: AKR1C3

27. (No5) (HMR_1974No5)
   4.7893e-05 prot_Q8NBQ5 [extracellular] + pmet_HMR_1974 [endoplasmic reticulum] -> NADP+ [endoplasmic reticulum] + testosterone [endoplasmic reticulum]
   Genes: HSD17B11

28. (No6) (HMR_1974No6)
   4.7893e-05 prot_Q92506 [extracellular] + pmet_HMR_1974 [endoplasmic reticulum] -> NADP+ [endoplasmic reticulum] + testosterone [endoplasmic reticulum]
   Genes: HSD17B8

29. (No1) (HMR_2014No1)
   4-androstene-3,17-dione [cytosol] + H+ [cytosol] + NADPH [cytosol] + 0.0027778 prot_P51857 [extracellular] -> 5alpha-androstane-3,17-dione [cytosol] + NADP+ [cytosol]
   Genes: AKR1D1

30. (arm) (arm_HMR_2016)
   5alpha-androstane-3,17-dione + H+ + NADH -> pmet_HMR_2016  (cytosol)
   Genes: AKR1C2 or AKR1C1 or AKR1C3

31. (No1) (HMR_2016No1)
   5.4466e-07 prot_P52895 [extracellular] + pmet_HMR_2016 [cytosol] -> androsterone [cytosol] + NAD+ [cytosol]
   Genes: AKR1C2

32. (No2) (HMR_2016No2)
   0.00047483 prot_Q04828 [extracellular] + pmet_HMR_2016 [cytosol] -> androsterone [cytosol] + NAD+ [cytosol]
   Genes: AKR1C1

33. (No3) (HMR_2016No3)
   5.4466e-07 prot_P42330 [extracellular] + pmet_HMR_2016 [cytosol] -> androsterone [cytosol] + NAD+ [cytosol]
   Genes: AKR1C3

34. (arm) (arm_HMR_2018)
   5alpha-androstane-3,17-dione + H+ + NADPH -> pmet_HMR_2018  (cytosol)
   Genes: AKR1C2 or AKR1C1 or AKR1C3

35. (No1) (HMR_2018No1)
   1.5518e-06 prot_P52895 [extracellular] + pmet_HMR_2018 [cytosol] -> androsterone [cytosol] + NADP+ [cytosol]
   Genes: AKR1C2

36. (No2) (HMR_2018No2)
   0.00019425 prot_Q04828 [extracellular] + pmet_HMR_2018 [cytosol] -> androsterone [cytosol] + NADP+ [cytosol]
   Genes: AKR1C1

37. (No3) (HMR_2018No3)
   1.5518e-06 prot_P42330 [extracellular] + pmet_HMR_2018 [cytosol] -> androsterone [cytosol] + NADP+ [cytosol]
   Genes: AKR1C3

38. (reversible) (No1) (HMR_2014_REVNo1)
   5alpha-androstane-3,17-dione [cytosol] + NADP+ [cytosol] + 0.0014245 prot_P51857 [extracellular] -> 4-androstene-3,17-dione [cytosol] + H+ [cytosol] + NADPH [cytosol]
   Genes: AKR1D1

39. (arm) (arm_HMR_2015)
   4-androstene-3,17-dione + H+ + NADPH -> pmet_HMR_2015  (endoplasmic reticulum)
   Genes: SRD5A3 or SRD5A1

40. (No1) (HMR_2015No1)
   5.6632e-07 prot_Q9H8P0 [extracellular] + pmet_HMR_2015 [endoplasmic reticulum] -> 5alpha-androstane-3,17-dione [endoplasmic reticulum] + NADP+ [endoplasmic reticulum]
   Genes: SRD5A3

41. (arm) (arm_HMR_2017)
   5alpha-androstane-3,17-dione + H+ + NADH -> pmet_HMR_2017  (endoplasmic reticulum)
   Genes: AKR1C2 or AKR1C1 or AKR1C3

42. (No1) (HMR_2017No1)
   5.4466e-07 prot_P52895 [extracellular] + pmet_HMR_2017 [endoplasmic reticulum] -> androsterone [endoplasmic reticulum] + NAD+ [endoplasmic reticulum]
   Genes: AKR1C2

43. (No2) (HMR_2017No2)
   0.00047483 prot_Q04828 [extracellular] + pmet_HMR_2017 [endoplasmic reticulum] -> androsterone [endoplasmic reticulum] + NAD+ [endoplasmic reticulum]
   Genes: AKR1C1

44. (No3) (HMR_2017No3)
   5.4466e-07 prot_P42330 [extracellular] + pmet_HMR_2017 [endoplasmic reticulum] -> androsterone [endoplasmic reticulum] + NAD+ [endoplasmic reticulum]
   Genes: AKR1C3

45. (arm) (arm_HMR_2019)
   5alpha-androstane-3,17-dione + H+ + NADPH -> pmet_HMR_2019  (endoplasmic reticulum)
   Genes: AKR1C2 or AKR1C1 or AKR1C3

46. (No1) (HMR_2019No1)
   1.5518e-06 prot_P52895 [extracellular] + pmet_HMR_2019 [endoplasmic reticulum] -> androsterone [endoplasmic reticulum] + NADP+ [endoplasmic reticulum]
   Genes: AKR1C2

47. (No2) (HMR_2019No2)
   0.00019425 prot_Q04828 [extracellular] + pmet_HMR_2019 [endoplasmic reticulum] -> androsterone [endoplasmic reticulum] + NADP+ [endoplasmic reticulum]
   Genes: AKR1C1

48. (No3) (HMR_2019No3)
   1.5518e-06 prot_P42330 [extracellular] + pmet_HMR_2019 [endoplasmic reticulum] -> androsterone [endoplasmic reticulum] + NADP+ [endoplasmic reticulum]
   Genes: AKR1C3

49. (reversible) (arm) (arm_HMR_2015_REV)
   5alpha-androstane-3,17-dione + NADP+ -> pmet_HMR_2015_REV  (endoplasmic reticulum)
   Genes: SRD5A3 or SRD5A1

50. (reversible) (No1) (HMR_2015_REVNo1)
   5.6632e-07 prot_Q9H8P0 [extracellular] + pmet_HMR_2015_REV [endoplasmic reticulum] -> 4-androstene-3,17-dione [endoplasmic reticulum] + H+ [endoplasmic reticulum] + NADPH [endoplasmic reticulum]
   Genes: SRD5A3

51. (reversible) (No2) (HMR_2015_REVNo2)
   5.6632e-07 prot_P18405 [extracellular] + pmet_HMR_2015_REV [endoplasmic reticulum] -> 4-androstene-3,17-dione [endoplasmic reticulum] + H+ [endoplasmic reticulum] + NADPH [endoplasmic reticulum]
   Genes: SRD5A1

52. (No2) (HMR_2015No2)
   5.6632e-07 prot_P18405 [extracellular] + pmet_HMR_2015 [endoplasmic reticulum] -> 5alpha-androstane-3,17-dione [endoplasmic reticulum] + NADP+ [endoplasmic reticulum]
   Genes: SRD5A1

Genes: SULT2B1, STS, HSD17B6, HSD17B1, HSD17B7, AKR1C3, HSD17B11, HSD17B8, SRD5A3, SRD5A1, AKR1D1, AKR1C2, AKR1C1